Transport in Nitrobacter winogradskyi
Subsystem of Nitrobacter_winogradskyi_Nb-255_SEED_model (chaplenf/microBiome-v3.4), a genome-scale metabolic model of Nitrobacter winogradskyi. It holds 80 reactions and 65 genes.
The model file names no subsystems; reactions are grouped by the subsystem or pathway that their identifiers have in BiGG, VMH, KEGG or MetaCyc, so a group may be only a fragment of its pathway.

reaction | equation | compartment | EC | gene rule | PMID
ubiquinol---cytochrome-c reductase (modified) | 2 Cytochrome c3+ [extracellular] + Ubiquinol-8 [cytosol] + 4 H+ [cytosol] => 6 H+ [extracellular] + 2 Cytochrome c2+ [extracellular] + Ubiquinone-8 [cytosol] | several | 3.1.3.27 | - | -
NADH dehydrogenase (ubiquinone-8  3.5 protons) (Modified) | NAD [cytosol] + 4 H+ [extracellular] + Ubiquinol-8 [cytosol] <=> NADH [cytosol] + 4 H+ [cytosol] + Ubiquinone-8 [cytosol] | several | 1.6.5.3 | peg.1045 and peg.1046 and peg.1047 and peg.1049 and peg.1050 and peg.1051 and peg.1100 and peg.2166 and peg.2167 and peg.2168 and peg.2169 and peg.2170 and peg.2171 and peg.2172 | -
NO transport diffusion | NO [extracellular] <=> NO [cytosol] | several | - | UNIVERSAL | -
NAD(P) transhydrogenase | NADH [cytosol] + NADP [cytosol] + H+ [extracellular] => NAD [cytosol] + NADPH [cytosol] + H+ [cytosol] | several | 1.6.1.1 | peg.1042 and peg.892 and peg.936 | -
sulfate transport in via proton symport | Sulfate [extracellular] + H+ [extracellular] => Sulfate [cytosol] + H+ [cytosol] | several | 2.A.53.-.- | UNIVERSAL | -
D-glucosamine transport via PEP:Pyr PTS | Phosphoenolpyruvate [cytosol] + GLUM [extracellular] <=> Pyruvate [cytosol] + D-Glucosamine phosphate [cytosol] | several | - | AUTOCOMPLETION | -
calcium transport via ABC system | H2O [cytosol] + ATP [cytosol] + Ca2+ [extracellular] => ADP [cytosol] + Phosphate [cytosol] + Ca2+ [cytosol] + H+ [cytosol] | several | 3.6.3.- | GAP_FILLING | -
Thiamin-ABC transport | H2O [cytosol] + ATP [cytosol] + Thiamin [extracellular] => ADP [cytosol] + Phosphate [cytosol] + H+ [cytosol] + Thiamin [cytosol] | several | 7.6.2.p | GAP_FILLING | -
Cobalt-ABC transport | H2O [cytosol] + ATP [cytosol] + Co2+ [extracellular] => ADP [cytosol] + Phosphate [cytosol] + H+ [cytosol] + Co2+ [cytosol] | several | - | GAP_FILLING | -
Fe3+-ABC transport | H2O [cytosol] + ATP [cytosol] + fe3 [extracellular] => ADP [cytosol] + Phosphate [cytosol] + H+ [cytosol] + fe3 [cytosol] | several | 3.6.3.30, 7.2.2.e | UNIVERSAL | -
magnesium transport via ABC system | H2O [cytosol] + ATP [cytosol] + Mg_Mg [extracellular] => ADP [cytosol] + Phosphate [cytosol] + H+ [cytosol] + Mg_Mg [cytosol] | several | 3.6.3.2, 7.2.2.m | UNIVERSAL | -
chlorideion transport out via diffusion | Cl- [extracellular] <=> Cl- [cytosol] | several | - | UNIVERSAL | -
Urea transport via facilitate diffusion | Urea [extracellular] <=> Urea [cytosol] | several | - | none (spontaneous) | -
O2 transport via diffusion | O2 [extracellular] <=> O2 [cytosol] | several | - | none (spontaneous) | -
CO2 transport via diffusion | CO2 [extracellular] <=> CO2 [cytosol] | several | - | none (spontaneous) | -
H2Ot5 | H2O [cytosol] <=> H2O [extracellular] | several | - | none (spontaneous) | -
cadmium transport out via ABC system | H2O [cytosol] + ATP [cytosol] + Cd2+ [cytosol] => ADP [cytosol] + Phosphate [cytosol] + H+ [cytosol] + Cd2+ [extracellular] | several | 3.6.3.3, 3.6.3.46, 3.A.3.-.- | (peg.1227) or (peg.2982) or (peg.471) | -
Taurine-ABC transport | H2O [cytosol] + ATP [cytosol] + Taurine [extracellular] => ADP [cytosol] + Phosphate [cytosol] + H+ [cytosol] + Taurine [cytosol] | several | 3.6.3.36, 3.A.1.17.- | (peg.367) or (peg.377) | -
ethanesulfonate transport via ABC system | H2O [cytosol] + ATP [cytosol] + ethanesulfonate [extracellular] => ADP [cytosol] + Phosphate [cytosol] + H+ [cytosol] + ethanesulfonate [cytosol] | several | - | (peg.367) or (peg.377) | -
PIt6 | Phosphate [cytosol] + H+ [cytosol] => Phosphate [extracellular] + H+ [extracellular] | several | 2.A.20.-.- | peg.1444 | - Closed in the default model.
Potassium uptake | K+ [extracellular] <=> K+ [cytosol] | several | 1.A.1.-.- | peg.416 | -
Putrescine-ABC transport | H2O [cytosol] + ATP [cytosol] + Putrescine [extracellular] => ADP [cytosol] + Phosphate [cytosol] + H+ [cytosol] + Putrescine [cytosol] | several | 3.6.3.31 | peg.944 and peg.974 and peg.975 | -
Zinc-ABC transport | H2O [cytosol] + ATP [cytosol] + Zn2+ [extracellular] => ADP [cytosol] + Phosphate [cytosol] + Zn2+ [cytosol] + H+ [cytosol] | several | 3.A.1.15.-, 7.2.2.s | peg.474 and peg.475 and peg.476 | -
sulfoacetate transport via ABC system | H2O [cytosol] + ATP [cytosol] + Sulfoacetate [extracellular] => ADP [cytosol] + Phosphate [cytosol] + H+ [cytosol] + Sulfoacetate [cytosol] | several | - | (peg.367) or (peg.377) | -
Lead (Pb+2) ABC transporter | H2O [cytosol] + ATP [cytosol] + Pb [cytosol] => ADP [cytosol] + Phosphate [cytosol] + H+ [cytosol] + Pb [extracellular] | several | - | (peg.1227) or (peg.2982) or (peg.471) | -
MOPS transport via ABC system | H2O [cytosol] + ATP [cytosol] + MOPS [extracellular] => ADP [cytosol] + Phosphate [cytosol] + H+ [cytosol] + MOPS [cytosol] | several | - | (peg.367) or (peg.377) | -
methanesulfonate transport via ABC system | H2O [cytosol] + ATP [cytosol] + methanesulfonate [extracellular] => ADP [cytosol] + Phosphate [cytosol] + H+ [cytosol] + methanesulfonate [cytosol] | several | - | (peg.367) or (peg.377) | -
Orthophosphate-ABC transport | H2O [cytosol] + ATP [cytosol] + Phosphate [extracellular] <=> ADP [cytosol] + 2 Phosphate [cytosol] + H+ [cytosol] | several | 3.6.3.27, 3.A.1.7.-, 7.3.2.1 | peg.197 and peg.198 and peg.200 and peg.199 | -
iron (II) transport via ABC system | H2O [cytosol] + ATP [cytosol] + Fe2+ [extracellular] => ADP [cytosol] + Phosphate [cytosol] + H+ [cytosol] + Fe2+ [cytosol] | several | - | peg.2778 | -
Proton sodium antiport | H+ [cytosol] + Na+_Na [extracellular] <=> H+ [extracellular] + Na+_Na [cytosol] | several | - | (peg.280) or (peg.2932) | -
Sulfate-ABC transport | H2O [cytosol] + ATP [cytosol] + Sulfate [extracellular] => ADP [cytosol] + Phosphate [cytosol] + Sulfate [cytosol] + H+ [cytosol] | several | 3.6.3.25 | peg.2839 | -
Isethionate transport via ABC system | H2O [cytosol] + ATP [cytosol] + Isethionate [extracellular] => ADP [cytosol] + Phosphate [cytosol] + H+ [cytosol] + Isethionate [cytosol] | several | - | (peg.367) or (peg.377) | -
Spermidine-ABC transport | H2O [cytosol] + ATP [cytosol] + Spermidine [extracellular] => ADP [cytosol] + Phosphate [cytosol] + H+ [cytosol] + Spermidine [cytosol] | several | 3.6.3.31 | peg.944 and peg.974 and peg.975 | -
manganese transport in via proton symport | Mn2+ [extracellular] + H+ [extracellular] => Mn2+ [cytosol] + H+ [cytosol] | several | 2.A.55.-.- | peg.1114 | -
cysteate transport via ABC system | H2O [cytosol] + ATP [cytosol] + L-Cysteate [extracellular] => ADP [cytosol] + Phosphate [cytosol] + H+ [cytosol] + L-Cysteate [cytosol] | several | - | (peg.367) or (peg.377) | -
Mercury (Hg+2) ABC transporter | H2O [cytosol] + ATP [cytosol] + Hg2+ [cytosol] => ADP [cytosol] + Phosphate [cytosol] + H+ [cytosol] + Hg2+ [extracellular] | several | - | (peg.1227) or (peg.2982) or (peg.471) | -
Ferrichrome ABC transport | H2O [cytosol] + ATP [cytosol] + Ferrichrome [extracellular] => ADP [cytosol] + Phosphate [cytosol] + H+ [cytosol] + Ferrichrome [cytosol] | several | - | peg.2561 | -
butanesulfonate transport via ABC system | H2O [cytosol] + ATP [cytosol] + butanesulfonate [extracellular] => ADP [cytosol] + Phosphate [cytosol] + H+ [cytosol] + butanesulfonate [cytosol] | several | - | (peg.367) or (peg.377) | -
magnesium transport in/out via permease (no H+) | Mg_Mg [extracellular] => Mg_Mg [cytosol] | several | 1.A.35.-.- | peg.2808 | -
hexanesulfonate transport via ABC system | H2O [cytosol] + ATP [cytosol] + hexanesulfonate [extracellular] => ADP [cytosol] + Phosphate [cytosol] + H+ [cytosol] + hexanesulfonate [cytosol] | several | - | (peg.367) or (peg.377) | -
Growth | Biomass [cytosol] => Biomass [extracellular] | several | - | - | -
formate transport in via proton symport | Formate [periplasm] + H+ [extracellular] <=> Formate [cytosol] + H+ [cytosol] | several | - | peg.3015 | -
Formate:(ferrocytochrome) oxidoreductase | Formate [cytosol] + 2 Cytochrome c3+ [extracellular] => H+ [cytosol] + 2 Cytochrome c2+ [extracellular] + CO2 [cytosol] | several | 1.7.99.4 | peg.1009 and peg.1013 and peg.446 and peg.1565 | -
ubiquinol---cytochrome-c reductase (modified) | 2 Cytochrome c3+ [extracellular] + Ubiquinol-8 [cytosol] + 4 H+ [cytosol] <=> 6 H+ [extracellular] + 2 Cytochrome c2+ [extracellular] + Ubiquinone-8 [cytosol] | several | 3.1.3.27 | - | -
cytochrome-c oxidase (H+/e- = 2) | 0.5 O2 [cytosol] + 4 H+ [cytosol] + 2 Cytochrome c2+ [extracellular] => H2O [cytosol] + 2 H+ [extracellular] + 2 Cytochrome c3+ [extracellular] | several | 1.9.3.1 | (peg.1001) or (peg.2531 and peg.2532) or (peg.693 and peg.694) or (peg.698) or (peg.996 and peg.997) | -
Nitrite:(ferrocytochrome) oxidoreductase | H2O [cytosol] + Nitrite [cytosol] + 2 Cytochrome c3+ [extracellular] => 2 H+ [cytosol] + 2 Cytochrome c2+ [extracellular] + Nitrate [cytosol] | several | 1.7.99.4 | peg.1009 and peg.1013 and peg.446 and peg.1565 | -
Ferrocytochrome-c:oxygen oxidoreductase | O2 [cytosol] + 4 H+ [cytosol] + 4 Cytochrome c2+ [extracellular] => 2 H2O [cytosol] + 4 Cytochrome c3+ [extracellular] | several | 1.9.3.1 | (peg.1001) or (peg.2531 and peg.2532) or (peg.693 and peg.694) or (peg.698) or (peg.996 and peg.997) | -
Nitrate_Uniporter | Nitrate [cytosol] => Nitrate [extracellular] | several | - | - | -
nitrate transport in via ABC transporter | H2O [cytosol] + ATP [cytosol] + Nitrate [cytosol] => H+ [cytosol] + ADP [cytosol] + Nitrate [extracellular] + Phosphate [cytosol] | several | 3.6.3.26, 7.3.2.e | peg.1016 | -
Nitrite_symporter | Nitrite [extracellular] + Nitrate [cytosol] => Nitrite [cytosol] + Nitrate [extracellular] | several | - | - | -
Ammonia transport reaction | NH3 [extracellular] <=> NH3 [cytosol] | several | - | - | -
Proton_Maintenance | 3 H+ [extracellular] => 3 H+ [cytosol] | several | - | - | - Closed in the default model.
cytochrome oxidase bo3 (ubiquinol-8 2.5 protons) (modified) | 0.5 O2 [cytosol] + 2.5 H+ [cytosol] + Ubiquinol-8 [cytosol] => H2O [cytosol] + 2.5 H+ [extracellular] + Ubiquinone-8 [cytosol] | several | - | (peg.1004 and peg.1005) or (peg.2559 and peg.2579) or (peg.2877) | -
NO Leaky Pipe Exchange Reaction | NO [cytosol] <=> NO [extracellular] | several | - | UNIVERSAL | - Closed in the default model.
Dummy Reaction | NO [cytosol] <=> NO [extracellular] | several | - | UNIVERSAL | - Closed in the default model.
Dummy Reaction | NO [cytosol] <=> NO [extracellular] | several | - | UNIVERSAL | - Closed in the default model.
Dummy Reaction | NO [cytosol] <=> NO [extracellular] | several | 1.7.2.1 | UNIVERSAL | - Closed in the default model.
Dummy Reaction | NO [cytosol] <=> NO [extracellular] | several | - | UNIVERSAL | - Closed in the default model.
Dummy Reaction | NO [cytosol] <=> NO [extracellular] | several | - | UNIVERSAL | - Closed in the default model.
Proton interchange | H+ [extracellular] <=> H+ [cytosol] | several | - | - | - Closed in the default model.
Nitrite_Uniporter | Nitrite [extracellular] => Nitrite [cytosol] | several | - | - | -
DummyReaction | NO [cytosol] => NO [extracellular] | several | 1.7.99.7 | peg.1917 and peg.1918 | - Closed in the default model.
DummyReaction | NO [cytosol] => NO [extracellular] | several | 1.7.99.7 | peg.1917 and peg.1918 | - Closed in the default model.
DummyReaction | NO [cytosol] => NO [extracellular] | several | 1.7.99.7 | peg.1917 and peg.1918 | - Closed in the default model.
DummyReaction | NO [cytosol] => NO [extracellular] | several | 1.7.99.7 | peg.1917 and peg.1918 | - Closed in the default model.
DummyReaction | NO [cytosol] => NO [extracellular] | several | 1.7.99.7 | peg.1917 and peg.1918 | - Closed in the default model.
DummyReaction | NO [cytosol] => NO [extracellular] | several | 1.7.99.7 | peg.1917 and peg.1918 | - Closed in the default model.
DummyReaction | NO [cytosol] => NO [extracellular] | several | 1.7.99.7 | peg.1917 and peg.1918 | - Closed in the default model.
DummyReaction | NO [cytosol] => NO [extracellular] | several | 1.7.99.7 | peg.1917 and peg.1918 | - Closed in the default model.
DummyReaction | NO [cytosol] => NO [extracellular] | several | 1.7.99.7 | peg.1917 and peg.1918 | - Closed in the default model.
DummyReaction | NO [cytosol] => NO [extracellular] | several | 1.7.99.7 | peg.1917 and peg.1918 | - Closed in the default model.
DummyReaction | NO [cytosol] => NO [extracellular] | several | 1.7.99.7 | peg.1917 and peg.1918 | - Closed in the default model.
DummyReaction | NO [cytosol] => NO [extracellular] | several | 1.7.99.7 | peg.1917 and peg.1918 | - Closed in the default model.
DummyReaction | NO [cytosol] => NO [extracellular] | several | 1.7.99.7 | peg.1917 and peg.1918 | - Closed in the default model.
DummyReaction | NO [cytosol] => NO [extracellular] | several | 1.7.99.7 | peg.1917 and peg.1918 | - Closed in the default model.
DummyReaction | NO [cytosol] => NO [extracellular] | several | 1.7.99.7 | peg.1917 and peg.1918 | - Closed in the default model.
DummyReaction | NO [cytosol] => NO [extracellular] | several | 1.7.99.7 | peg.1917 and peg.1918 | - Closed in the default model.
DummyReaction | NO [cytosol] => NO [extracellular] | several | 1.7.99.7 | peg.1917 and peg.1918 | - Closed in the default model.
Copper export via ATPase | H2O [cytosol] + ATP [cytosol] + Cu2+ [cytosol] => ADP [cytosol] + Phosphate [cytosol] + Cu2+ [extracellular] + H+ [cytosol] | several | 3.6.3.-, 3.6.3.4, 3.A.3.-.- | (peg.1227) or (peg.2982) or (peg.471) | -
Copper transport via ABC system | H2O [cytosol] + ATP [cytosol] + Cu2+ [extracellular] => ADP [cytosol] + Phosphate [cytosol] + Cu2+ [cytosol] + H+ [cytosol] | several | - | (peg.1227) or (peg.2982) or (peg.471) | -

Genes: peg.1009, peg.1013, peg.446, peg.1565, peg.1045, peg.1046, peg.1047, peg.1049, peg.1050, peg.1051, peg.1100, peg.2166, peg.2167, peg.2168, peg.2169, peg.2170, peg.2171, peg.2172, peg.1001, peg.2531, peg.2532, peg.693, peg.694, peg.698, peg.996, peg.997, UNIVERSAL, peg.1042, peg.892, peg.936, AUTOCOMPLETION, GAP_FILLING, peg.1227, peg.2982, peg.471, peg.367, peg.377, peg.1444, peg.416, peg.944, peg.974, peg.975, peg.474, peg.475, peg.476, peg.197, peg.198, peg.200, peg.199, peg.1016, peg.2778, peg.280, peg.2932, peg.2839, peg.1114, peg.2561, peg.2808, peg.3015, peg.1004, peg.1005, peg.2559, peg.2579, peg.2877, peg.1917, peg.1918